Organism: Homo sapiens

Associated metabolites:
DG(22:2(13Z,16Z)/18:3(6Z,9Z,12Z)/0:0); DG(22:2(13Z,16Z)/18:3(9Z,12Z,15Z)/0:0); DG(22:2(13Z,16Z)/18:4(6Z,9Z,12Z,15Z)/0:0); DG(22:2(13Z,16Z)/20:0/0:0); DG(22:2(13Z,16Z)/20:1(11Z)/0:0); DG(22:2(13Z,16Z)/20:2(11Z,14Z)/0:0); DG(22:2(13Z,16Z)/20:3(5Z,8Z,11Z)/0:0); DG(22:2(13Z,16Z)/20:3(8Z,11Z,14Z)/0:0); DG(22:2(13Z,16Z)/20:4(5Z,8Z,11Z,14Z)/0:0); DG(22:2(13Z,16Z)/20:4(8Z,11Z,14Z,17Z)/0:0); DG(22:2(13Z,16Z)/20:5(5Z,8Z,11Z,14Z,17Z)/0:0); DG(22:2(13Z,16Z)/22:0/0:0); DG(22:2(13Z,16Z)/22:1(13Z)/0:0); DG(22:2(13Z,16Z)/22:2(13Z,16Z)/0:0); DG(22:2(13Z,16Z)/22:4(7Z,10Z,13Z,16Z)/0:0); DG(22:2(13Z,16Z)/22:5(4Z,7Z,10Z,13Z,16Z)/0:0); DG(22:2(13Z,16Z)/22:5(7Z,10Z,13Z,16Z,19Z)/0:0); DG(22:2(13Z,16Z)/22:6(4Z,7Z,10Z,13Z,16Z,19Z)/0:0); DG(22:2(13Z,16Z)/24:0/0:0); DG(22:2(13Z,16Z)/24:1(15Z)/0:0); DG(22:4(7Z,10Z,13Z,16Z)/14:0/0:0); DG(22:4(7Z,10Z,13Z,16Z)/14:1(9Z)/0:0); DG(22:4(7Z,10Z,13Z,16Z)/15:0/0:0); DG(22:4(7Z,10Z,13Z,16Z)/16:0/0:0); DG(22:4(7Z,10Z,13Z,16Z)/16:1(9Z)/0:0); DG(22:4(7Z,10Z,13Z,16Z)/18:0/0:0); DG(22:4(7Z,10Z,13Z,16Z)/18:1(11Z)/0:0); DG(22:4(7Z,10Z,13Z,16Z)/18:1(9Z)/0:0); DG(22:4(7Z,10Z,13Z,16Z)/18:2(9Z,12Z)/0:0); DG(22:4(7Z,10Z,13Z,16Z)/18:3(6Z,9Z,12Z)/0:0); DG(22:4(7Z,10Z,13Z,16Z)/18:3(9Z,12Z,15Z)/0:0); DG(22:4(7Z,10Z,13Z,16Z)/18:4(6Z,9Z,12Z,15Z)/0:0); DG(22:4(7Z,10Z,13Z,16Z)/20:0/0:0); DG(22:4(7Z,10Z,13Z,16Z)/20:1(11Z)/0:0); DG(22:4(7Z,10Z,13Z,16Z)/20:2(11Z,14Z)/0:0); DG(22:4(7Z,10Z,13Z,16Z)/20:3(5Z,8Z,11Z)/0:0); DG(22:4(7Z,10Z,13Z,16Z)/20:3(8Z,11Z,14Z)/0:0); DG(22:4(7Z,10Z,13Z,16Z)/20:4(5Z,8Z,11Z,14Z)/0:0); DG(22:4(7Z,10Z,13Z,16Z)/20:4(8Z,11Z,14Z,17Z)/0:0); DG(22:4(7Z,10Z,13Z,16Z)/20:5(5Z,8Z,11Z,14Z,17Z)/0:0); DG(22:4(7Z,10Z,13Z,16Z)/22:0/0:0); DG(22:4(7Z,10Z,13Z,16Z)/22:1(13Z)/0:0); DG(22:4(7Z,10Z,13Z,16Z)/22:2(13Z,16Z)/0:0); DG(22:4(7Z,10Z,13Z,16Z)/22:4(7Z,10Z,13Z,16Z)/0:0); DG(22:4(7Z,10Z,13Z,16Z)/22:5(4Z,7Z,10Z,13Z,16Z)/0:0); DG(22:4(7Z,10Z,13Z,16Z)/22:5(7Z,10Z,13Z,16Z,19Z)/0:0); DG(22:4(7Z,10Z,13Z,16Z)/22:6(4Z,7Z,10Z,13Z,16Z,19Z)/0:0); DG(22:4(7Z,10Z,13Z,16Z)/24:0/0:0); DG(22:4(7Z,10Z,13Z,16Z)/24:1(15Z)/0:0); DG(22:5(4Z,7Z,10Z,13Z,16Z)/14:0/0:0); DG(22:5(4Z,7Z,10Z,13Z,16Z)/14:1(9Z)/0:0); DG(22:5(4Z,7Z,10Z,13Z,16Z)/15:0/0:0); DG(22:5(4Z,7Z,10Z,13Z,16Z)/16:0/0:0); DG(22:5(4Z,7Z,10Z,13Z,16Z)/16:1(9Z)/0:0); DG(22:5(4Z,7Z,10Z,13Z,16Z)/18:0/0:0); DG(22:5(4Z,7Z,10Z,13Z,16Z)/18:1(11Z)/0:0); DG(22:5(4Z,7Z,10Z,13Z,16Z)/18:1(9Z)/0:0); DG(22:5(4Z,7Z,10Z,13Z,16Z)/18:2(9Z,12Z)/0:0); DG(22:5(4Z,7Z,10Z,13Z,16Z)/18:3(6Z,9Z,12Z)/0:0); DG(22:5(4Z,7Z,10Z,13Z,16Z)/18:3(9Z,12Z,15Z)/0:0); DG(22:5(4Z,7Z,10Z,13Z,16Z)/18:4(6Z,9Z,12Z,15Z)/0:0); DG(22:5(4Z,7Z,10Z,13Z,16Z)/20:0/0:0); DG(22:5(4Z,7Z,10Z,13Z,16Z)/20:1(11Z)/0:0); DG(22:5(4Z,7Z,10Z,13Z,16Z)/20:2(11Z,14Z)/0:0); DG(22:5(4Z,7Z,10Z,13Z,16Z)/20:3(5Z,8Z,11Z)/0:0); DG(22:5(4Z,7Z,10Z,13Z,16Z)/20:3(8Z,11Z,14Z)/0:0); DG(22:5(4Z,7Z,10Z,13Z,16Z)/20:4(5Z,8Z,11Z,14Z)/0:0); DG(22:5(4Z,7Z,10Z,13Z,16Z)/20:4(8Z,11Z,14Z,17Z)/0:0); DG(22:5(4Z,7Z,10Z,13Z,16Z)/20:5(5Z,8Z,11Z,14Z,17Z)/0:0); DG(22:5(4Z,7Z,10Z,13Z,16Z)/22:0/0:0); DG(22:5(4Z,7Z,10Z,13Z,16Z)/22:1(13Z)/0:0); DG(22:5(4Z,7Z,10Z,13Z,16Z)/22:2(13Z,16Z)/0:0); DG(22:5(4Z,7Z,10Z,13Z,16Z)/22:4(7Z,10Z,13Z,16Z)/0:0); DG(22:5(4Z,7Z,10Z,13Z,16Z)/22:5(4Z,7Z,10Z,13Z,16Z)/0:0); DG(22:5(4Z,7Z,10Z,13Z,16Z)/22:5(7Z,10Z,13Z,16Z,19Z)/0:0); DG(22:5(4Z,7Z,10Z,13Z,16Z)/22:6(4Z,7Z,10Z,13Z,16Z,19Z)/0:0); DG(22:5(4Z,7Z,10Z,13Z,16Z)/24:0/0:0); DG(22:5(4Z,7Z,10Z,13Z,16Z)/24:1(15Z)/0:0); DG(22:5(7Z,10Z,13Z,16Z,19Z)/14:0/0:0); DG(22:5(7Z,10Z,13Z,16Z,19Z)/14:1(9Z)/0:0); DG(22:5(7Z,10Z,13Z,16Z,19Z)/15:0/0:0); DG(22:5(7Z,10Z,13Z,16Z,19Z)/16:0/0:0); DG(22:5(7Z,10Z,13Z,16Z,19Z)/16:1(9Z)/0:0); DG(22:5(7Z,10Z,13Z,16Z,19Z)/18:0/0:0); DG(22:5(7Z,10Z,13Z,16Z,19Z)/18:1(11Z)/0:0); DG(22:5(7Z,10Z,13Z,16Z,19Z)/18:1(9Z)/0:0); DG(22:5(7Z,10Z,13Z,16Z,19Z)/18:2(9Z,12Z)/0:0); DG(22:5(7Z,10Z,13Z,16Z,19Z)/18:3(6Z,9Z,12Z)/0:0); DG(22:5(7Z,10Z,13Z,16Z,19Z)/18:3(9Z,12Z,15Z)/0:0); DG(22:5(7Z,10Z,13Z,16Z,19Z)/18:4(6Z,9Z,12Z,15Z)/0:0); DG(22:5(7Z,10Z,13Z,16Z,19Z)/20:0/0:0); DG(22:5(7Z,10Z,13Z,16Z,19Z)/20:1(11Z)/0:0); DG(22:5(7Z,10Z,13Z,16Z,19Z)/20:2(11Z,14Z)/0:0); DG(22:5(7Z,10Z,13Z,16Z,19Z)/20:3(5Z,8Z,11Z)/0:0); DG(22:5(7Z,10Z,13Z,16Z,19Z)/20:3(8Z,11Z,14Z)/0:0); DG(22:5(7Z,10Z,13Z,16Z,19Z)/20:4(5Z,8Z,11Z,14Z)/0:0); DG(22:5(7Z,10Z,13Z,16Z,19Z)/20:4(8Z,11Z,14Z,17Z)/0:0); DG(22:5(7Z,10Z,13Z,16Z,19Z)/20:5(5Z,8Z,11Z,14Z,17Z)/0:0); DG(22:5(7Z,10Z,13Z,16Z,19Z)/22:0/0:0); DG(22:5(7Z,10Z,13Z,16Z,19Z)/22:1(13Z)/0:0); DG(22:5(7Z,10Z,13Z,16Z,19Z)/22:2(13Z,16Z)/0:0); DG(22:5(7Z,10Z,13Z,16Z,19Z)/22:4(7Z,10Z,13Z,16Z)/0:0); DG(22:5(7Z,10Z,13Z,16Z,19Z)/22:5(4Z,7Z,10Z,13Z,16Z)/0:0); DG(22:5(7Z,10Z,13Z,16Z,19Z)/22:5(7Z,10Z,13Z,16Z,19Z)/0:0); DG(22:5(7Z,10Z,13Z,16Z,19Z)/22:6(4Z,7Z,10Z,13Z,16Z,19Z)/0:0); DG(22:5(7Z,10Z,13Z,16Z,19Z)/24:0/0:0); DG(22:5(7Z,10Z,13Z,16Z,19Z)/24:1(15Z)/0:0); DG(22:6(4Z,7Z,10Z,13Z,16Z,19Z)/14:0/0:0); DG(22:6(4Z,7Z,10Z,13Z,16Z,19Z)/14:1(9Z)/0:0); DG(22:6(4Z,7Z,10Z,13Z,16Z,19Z)/15:0/0:0); DG(22:6(4Z,7Z,10Z,13Z,16Z,19Z)/16:0/0:0); DG(22:6(4Z,7Z,10Z,13Z,16Z,19Z)/16:1(9Z)/0:0); DG(22:6(4Z,7Z,10Z,13Z,16Z,19Z)/18:0/0:0); DG(22:6(4Z,7Z,10Z,13Z,16Z,19Z)/18:1(11Z)/0:0); DG(22:6(4Z,7Z,10Z,13Z,16Z,19Z)/18:1(9Z)/0:0); DG(22:6(4Z,7Z,10Z,13Z,16Z,19Z)/18:2(9Z,12Z)/0:0); DG(22:6(4Z,7Z,10Z,13Z,16Z,19Z)/18:3(6Z,9Z,12Z)/0:0); DG(22:6(4Z,7Z,10Z,13Z,16Z,19Z)/18:3(9Z,12Z,15Z)/0:0); DG(22:6(4Z,7Z,10Z,13Z,16Z,19Z)/18:4(6Z,9Z,12Z,15Z)/0:0); DG(22:6(4Z,7Z,10Z,13Z,16Z,19Z)/20:0/0:0); DG(22:6(4Z,7Z,10Z,13Z,16Z,19Z)/20:1(11Z)/0:0); DG(22:6(4Z,7Z,10Z,13Z,16Z,19Z)/20:2(11Z,14Z)/0:0); DG(22:6(4Z,7Z,10Z,13Z,16Z,19Z)/20:3(5Z,8Z,11Z)/0:0); DG(22:6(4Z,7Z,10Z,13Z,16Z,19Z)/20:3(8Z,11Z,14Z)/0:0); DG(22:6(4Z,7Z,10Z,13Z,16Z,19Z)/20:4(5Z,8Z,11Z,14Z)/0:0); DG(22:6(4Z,7Z,10Z,13Z,16Z,19Z)/20:4(8Z,11Z,14Z,17Z)/0:0); DG(22:6(4Z,7Z,10Z,13Z,16Z,19Z)/20:5(5Z,8Z,11Z,14Z,17Z)/0:0); DG(22:6(4Z,7Z,10Z,13Z,16Z,19Z)/22:0/0:0); DG(22:6(4Z,7Z,10Z,13Z,16Z,19Z)/22:1(13Z)/0:0); DG(22:6(4Z,7Z,10Z,13Z,16Z,19Z)/22:2(13Z,16Z)/0:0); DG(22:6(4Z,7Z,10Z,13Z,16Z,19Z)/22:4(7Z,10Z,13Z,16Z)/0:0); DG(22:6(4Z,7Z,10Z,13Z,16Z,19Z)/22:5(4Z,7Z,10Z,13Z,16Z)/0:0); DG(22:6(4Z,7Z,10Z,13Z,16Z,19Z)/22:5(7Z,10Z,13Z,16Z,19Z)/0:0); DG(22:6(4Z,7Z,10Z,13Z,16Z,19Z)/22:6(4Z,7Z,10Z,13Z,16Z,19Z)/0:0); DG(22:6(4Z,7Z,10Z,13Z,16Z,19Z)/24:0/0:0); DG(22:6(4Z,7Z,10Z,13Z,16Z,19Z)/24:1(15Z)/0:0); DG(24:0/14:0/0:0); DG(24:0/14:1(9Z)/0:0); DG(24:0/15:0/0:0); DG(24:0/16:0/0:0); DG(24:0/16:1(9Z)/0:0); DG(24:0/18:0/0:0); DG(24:0/18:1(11Z)/0:0); DG(24:0/18:1(9Z)/0:0); DG(24:0/18:2(9Z,12Z)/0:0); DG(24:0/18:3(6Z,9Z,12Z)/0:0); DG(24:0/18:3(9Z,12Z,15Z)/0:0); DG(24:0/18:4(6Z,9Z,12Z,15Z)/0:0); DG(24:0/20:0/0:0); DG(24:0/20:1(11Z)/0:0); DG(24:0/20:2(11Z,14Z)/0:0); DG(24:0/20:3(5Z,8Z,11Z)/0:0); DG(24:0/20:3(8Z,11Z,14Z)/0:0); DG(24:0/20:4(5Z,8Z,11Z,14Z)/0:0); DG(24:0/20:4(8Z,11Z,14Z,17Z)/0:0); DG(24:0/20:5(5Z,8Z,11Z,14Z,17Z)/0:0); DG(24:0/22:0/0:0); DG(24:0/22:1(13Z)/0:0); DG(24:0/22:2(13Z,16Z)/0:0); DG(24:0/22:4(7Z,10Z,13Z,16Z)/0:0); DG(24:0/22:5(4Z,7Z,10Z,13Z,16Z)/0:0); DG(24:0/22:5(7Z,10Z,13Z,16Z,19Z)/0:0); DG(24:0/22:6(4Z,7Z,10Z,13Z,16Z,19Z)/0:0); DG(24:0/24:0/0:0); DG(24:0/24:1(15Z)/0:0); DG(24:1(15Z)/14:0/0:0); DG(24:1(15Z)/14:1(9Z)/0:0); DG(24:1(15Z)/15:0/0:0); DG(24:1(15Z)/16:0/0:0); DG(24:1(15Z)/16:1(9Z)/0:0); DG(24:1(15Z)/18:0/0:0); DG(24:1(15Z)/18:1(11Z)/0:0); DG(24:1(15Z)/18:1(9Z)/0:0); DG(24:1(15Z)/18:2(9Z,12Z)/0:0); DG(24:1(15Z)/18:3(6Z,9Z,12Z)/0:0); DG(24:1(15Z)/18:3(9Z,12Z,15Z)/0:0); DG(24:1(15Z)/18:4(6Z,9Z,12Z,15Z)/0:0); DG(24:1(15Z)/20:0/0:0); DG(24:1(15Z)/20:1(11Z)/0:0); DG(24:1(15Z)/20:2(11Z,14Z)/0:0); DG(24:1(15Z)/20:3(5Z,8Z,11Z)/0:0); DG(24:1(15Z)/20:3(8Z,11Z,14Z)/0:0); DG(24:1(15Z)/20:4(5Z,8Z,11Z,14Z)/0:0); DG(24:1(15Z)/20:4(8Z,11Z,14Z,17Z)/0:0); DG(24:1(15Z)/20:5(5Z,8Z,11Z,14Z,17Z)/0:0); DG(24:1(15Z)/22:0/0:0); DG(24:1(15Z)/22:1(13Z)/0:0); DG(24:1(15Z)/22:2(13Z,16Z)/0:0); DG(24:1(15Z)/22:4(7Z,10Z,13Z,16Z)/0:0); DG(24:1(15Z)/22:5(4Z,7Z,10Z,13Z,16Z)/0:0); DG(24:1(15Z)/22:5(7Z,10Z,13Z,16Z,19Z)/0:0); DG(24:1(15Z)/22:6(4Z,7Z,10Z,13Z,16Z,19Z)/0:0); DG(24:1(15Z)/24:0/0:0); DG(24:1(15Z)/24:1(15Z)/0:0); DG(O-16:0/18:0/0:0); TG(10:0/10:0/10:0); TG(16:0/16:0/16:0); TG(16:0/16:0/18:0); TG(16:0/16:0/20:0); TG(16:0/16:0/16:1(9Z)); TG(16:0/16:0/18:1(9Z)); TG(16:0/16:0/20:1(11Z)); TG(16:0/16:0/18:2(9Z,12Z)); TG(16:0/16:0/20:4(5Z,8Z,11Z,14Z)); TG(16:0/18:0/18:0); TG(16:0/18:0/20:0); TG(16:0/18:0/18:1(9Z)); TG(16:0/18:0/20:1(11Z)); TG(16:0/18:0/18:2(9Z,12Z)); TG(16:0/18:0/20:4(5Z,8Z,11Z,14Z)); TG(16:0/20:0/20:0); TG(16:0/20:0/20:1(11Z)); TG(16:0/20:0/20:4(5Z,8Z,11Z,14Z)); TG(16:0/16:1(9Z)/18:0); TG(16:0/16:1(9Z)/20:0); TG(16:0/16:1(9Z)/16:1(9Z)); TG(16:0/16:1(9Z)/18:1(9Z)); TG(16:0/16:1(9Z)/20:1(11Z)); TG(16:0/16:1(9Z)/18:2(9Z,12Z)); TG(16:0/16:1(9Z)/20:4(5Z,8Z,11Z,14Z)); TG(16:0/18:1(9Z)/20:0); TG(16:0/18:1(9Z)/18:1(9Z)); TG(16:0/18:1(9Z)/20:1(11Z)); TG(16:0/18:1(9Z)/18:2(9Z,12Z)); TG(16:0/18:1(9Z)/20:4(5Z,8Z,11Z,14Z)); TG(16:0/20:1(11Z)/20:1(11Z)); TG(16:0/20:1(11Z)/20:4(5Z,8Z,11Z,14Z)); TG(16:0/18:2(9Z,12Z)/20:0); TG(16:0/18:2(9Z,12Z)/20:1(11Z)); TG(16:0/18:2(9Z,12Z)/18:2(9Z,12Z)); TG(16:0/18:2(9Z,12Z)/20:4(5Z,8Z,11Z,14Z)); TG(16:0/20:4(5Z,8Z,11Z,14Z)/20:4(5Z,8Z,11Z,14Z)); TG(18:0/18:0/18:0); TG(18:0/18:0/20:0); TG(18:0/18:0/18:1(9Z)); TG(18:0/18:0/20:1(11Z)); TG(18:0/18:0/18:2(9Z,12Z)); TG(18:0/18:0/20:4(5Z,8Z,11Z,14Z)); TG(18:0/20:0/20:0); TG(18:0/20:0/20:1(11Z)); TG(18:0/20:0/20:4(5Z,8Z,11Z,14Z)); TG(18:0/18:1(9Z)/20:0); TG(18:0/18:1(9Z)/18:1(9Z)); TG(18:0/18:1(9Z)/20:1(11Z)); TG(18:0/18:1(9Z)/18:2(9Z,12Z)); TG(18:0/18:1(9Z)/20:4(5Z,8Z,11Z,14Z)); TG(18:0/20:1(11Z)/20:1(11Z)); TG(18:0/20:1(11Z)/20:4(5Z,8Z,11Z,14Z)); TG(18:0/18:2(9Z,12Z)/20:0); TG(18:0/18:2(9Z,12Z)/20:1(11Z)); TG(18:0/18:2(9Z,12Z)/18:2(9Z,12Z)); TG(18:0/18:2(9Z,12Z)/20:4(5Z,8Z,11Z,14Z)); TG(18:0/20:4(5Z,8Z,11Z,14Z)/20:4(5Z,8Z,11Z,14Z)); TG(20:0/20:0/20:0); TG(20:0/20:0/20:1(11Z)); TG(20:0/20:0/20:4(5Z,8Z,11Z,14Z)); TG(20:0/20:1(11Z)/20:1(11Z)); TG(20:0/20:1(11Z)/20:4(5Z,8Z,11Z,14Z)); TG(20:0/20:4(5Z,8Z,11Z,14Z)/20:4(5Z,8Z,11Z,14Z)); TG(16:1(9Z)/18:0/18:0); TG(16:1(9Z)/18:0/20:0); TG(16:1(9Z)/18:0/18:1(9Z)); TG(16:1(9Z)/18:0/20:1(11Z)); TG(16:1(9Z)/18:0/18:2(9Z,12Z)); TG(16:1(9Z)/18:0/20:4(5Z,8Z,11Z,14Z)); TG(16:1(9Z)/20:0/20:0); TG(16:1(9Z)/20:0/20:1(11Z)); TG(16:1(9Z)/20:0/20:4(5Z,8Z,11Z,14Z)); TG(16:1(9Z)/16:1(9Z)/18:0); TG(16:1(9Z)/16:1(9Z)/20:0); TG(16:1(9Z)/16:1(9Z)/16:1(9Z)); TG(16:1(9Z)/16:1(9Z)/18:1(9Z)); TG(16:1(9Z)/16:1(9Z)/20:1(11Z)); TG(16:1(9Z)/16:1(9Z)/18:2(9Z,12Z)); TG(16:1(9Z)/16:1(9Z)/20:4(5Z,8Z,11Z,14Z)); TG(16:1(9Z)/18:1(9Z)/20:0); TG(16:1(9Z)/18:1(9Z)/18:1(9Z)); TG(16:1(9Z)/18:1(9Z)/20:1(11Z)); TG(16:1(9Z)/18:1(9Z)/18:2(9Z,12Z)); TG(16:1(9Z)/18:1(9Z)/20:4(5Z,8Z,11Z,14Z)); TG(16:1(9Z)/20:1(11Z)/20:1(11Z)); TG(16:1(9Z)/20:1(11Z)/20:4(5Z,8Z,11Z,14Z)); TG(16:1(9Z)/18:2(9Z,12Z)/20:0); TG(16:1(9Z)/18:2(9Z,12Z)/20:1(11Z)); TG(16:1(9Z)/18:2(9Z,12Z)/18:2(9Z,12Z)); TG(16:1(9Z)/18:2(9Z,12Z)/20:4(5Z,8Z,11Z,14Z)); TG(16:1(9Z)/20:4(5Z,8Z,11Z,14Z)/20:4(5Z,8Z,11Z,14Z)); TG(18:1(9Z)/20:0/20:0); TG(18:1(9Z)/20:0/20:1(11Z)); TG(18:1(9Z)/20:0/20:4(5Z,8Z,11Z,14Z)); TG(18:1(9Z)/18:1(9Z)/20:0); TG(18:1(9Z)/18:1(9Z)/18:1(9Z)); TG(18:1(9Z)/18:1(9Z)/20:1(11Z)); TG(18:1(9Z)/18:1(9Z)/18:2(9Z,12Z)); TG(18:1(9Z)/18:1(9Z)/20:4(5Z,8Z,11Z,14Z)); TG(18:1(9Z)/20:1(11Z)/20:1(11Z)); TG(18:1(9Z)/20:1(11Z)/20:4(5Z,8Z,11Z,14Z)); TG(18:1(9Z)/18:2(9Z,12Z)/20:0); TG(18:1(9Z)/18:2(9Z,12Z)/20:1(11Z)); TG(18:1(9Z)/18:2(9Z,12Z)/18:2(9Z,12Z)); TG(18:1(9Z)/18:2(9Z,12Z)/20:4(5Z,8Z,11Z,14Z)); TG(18:1(9Z)/20:4(5Z,8Z,11Z,14Z)/20:4(5Z,8Z,11Z,14Z)); TG(20:1(11Z)/20:1(11Z)/20:1(11Z)); TG(20:1(11Z)/20:1(11Z)/20:4(5Z,8Z,11Z,14Z)); TG(20:1(11Z)/20:4(5Z,8Z,11Z,14Z)/20:4(5Z,8Z,11Z,14Z)); TG(18:2(9Z,12Z)/20:0/20:0); TG(18:2(9Z,12Z)/20:0/20:1(11Z)); TG(18:2(9Z,12Z)/20:0/20:4(5Z,8Z,11Z,14Z)); TG(18:2(9Z,12Z)/20:1(11Z)/20:1(11Z)); TG(18:2(9Z,12Z)/20:1(11Z)/20:4(5Z,8Z,11Z,14Z)); TG(18:2(9Z,12Z)/18:2(9Z,12Z)/20:0); TG(18:2(9Z,12Z)/18:2(9Z,12Z)/20:1(11Z)); TG(18:2(9Z,12Z)/18:2(9Z,12Z)/18:2(9Z,12Z)); TG(18:2(9Z,12Z)/18:2(9Z,12Z)/20:4(5Z,8Z,11Z,14Z)); TG(18:2(9Z,12Z)/20:4(5Z,8Z,11Z,14Z)/20:4(5Z,8Z,11Z,14Z)); TG(20:4(5Z,8Z,11Z,14Z)/20:4(5Z,8Z,11Z,14Z)/20:4(5Z,8Z,11Z,14Z)); TG(16:0/14:0/16:0); TG(16:0/14:0/16:1(9Z)); TG(16:0/14:0/18:0); TG(16:0/14:0/18:1(9Z)); TG(16:0/14:0/18:2(9Z,12Z)); TG(16:0/16:0/18:1(11Z)); TG(16:0/16:0/18:3(9Z,12Z,15Z)); TG(16:0/16:0/22:6(4Z,7Z,10Z,13Z,16Z,19Z)); TG(16:1(9Z)/14:0/16:1(9Z)); TG(16:1(9Z)/14:0/18:1(11Z)); TG(16:1(9Z)/14:0/18:1(9Z)); TG(16:1(9Z)/14:0/18:2(9Z,12Z)); TG(16:1(9Z)/16:0/18:1(11Z)); TG(16:1(9Z)/16:0/18:3(9Z,12Z,15Z)); TG(16:1(9Z)/18:0/18:1(11Z)); TG(18:0/14:0/16:1(9Z)); TG(18:0/14:0/18:0); TG(18:0/14:0/18:1(11Z)); TG(18:0/14:0/18:1(9Z)); TG(18:0/14:0/18:2(9Z,12Z)); TG(18:0/16:0/18:1(11Z)); TG(18:0/16:0/18:3(9Z,12Z,15Z)); TG(18:0/18:0/18:1(11Z)); TG(18:1(11Z)/14:0/18:1(11Z)); TG(18:1(11Z)/14:0/18:1(9Z)); TG(18:1(11Z)/14:0/18:2(9Z,12Z)); TG(18:1(11Z)/16:0/18:1(11Z)); TG(18:1(11Z)/16:0/18:1(9Z)); TG(18:1(11Z)/16:0/18:2(9Z,12Z)); TG(18:1(11Z)/16:0/18:3(9Z,12Z,15Z)); TG(18:1(11Z)/16:0/20:4(5Z,8Z,11Z,14Z)); TG(18:1(11Z)/16:1(9Z)/18:1(11Z)); TG(18:1(11Z)/16:1(9Z)/18:1(9Z)); TG(18:1(11Z)/16:1(9Z)/18:2(9Z,12Z)); TG(18:1(11Z)/18:0/18:1(11Z)); TG(18:1(11Z)/18:0/18:1(9Z)); TG(18:1(11Z)/18:0/18:2(9Z,12Z)); TG(18:1(9Z)/14:0/18:1(9Z)); TG(18:1(9Z)/14:0/18:2(9Z,12Z)); TG(18:1(9Z)/14:0/20:4(5Z,8Z,11Z,14Z)); TG(18:1(9Z)/16:0/18:3(9Z,12Z,15Z)); TG(18:1(9Z)/16:0/20:2(11Z,14Z)); TG(18:1(9Z)/16:0/20:5(5Z,8Z,11Z,14Z,17Z)); TG(18:1(9Z)/16:0/22:5(7Z,10Z,13Z,16Z,19Z)); TG(18:1(9Z)/16:0/22:6(4Z,7Z,10Z,13Z,16Z,19Z)); TG(18:1(9Z)/18:0/18:3(9Z,12Z,15Z)); TG(18:1(9Z)/18:1(11Z)/18:1(9Z)); TG(18:1(9Z)/18:1(11Z)/18:2(9Z,12Z)); TG(18:1(9Z)/18:1(9Z)/18:3(6Z,9Z,12Z)); TG(18:1(9Z)/18:1(9Z)/18:3(9Z,12Z,15Z)); TG(18:1(9Z)/18:1(9Z)/20:2(11Z,14Z)); TG(18:1(9Z)/18:1(9Z)/20:3(5Z,8Z,11Z)); TG(18:1(9Z)/18:1(9Z)/20:3(8Z,11Z,14Z)); TG(18:1(9Z)/18:1(9Z)/20:5(5Z,8Z,11Z,14Z,17Z)); TG(18:1(9Z)/18:1(9Z)/22:6(4Z,7Z,10Z,13Z,16Z,19Z)); TG(18:1(9Z)/18:1(9Z)/22:1(13Z)); TG(18:1(9Z)/18:1(9Z)/22:4(7Z,10Z,13Z,16Z)); TG(18:1(9Z)/18:1(9Z)/22:5(7Z,10Z,13Z,16Z,19Z)); TG(18:2(9Z,12Z)/16:0/22:5(7Z,10Z,13Z,16Z,19Z)); TG(18:2(9Z,12Z)/14:0/18:2(9Z,12Z)); TG(18:2(9Z,12Z)/14:0/18:3(9Z,12Z,15Z)); TG(18:2(9Z,12Z)/14:0/20:4(5Z,8Z,11Z,14Z)); TG(18:2(9Z,12Z)/16:0/18:3(9Z,12Z,15Z)); TG(18:2(9Z,12Z)/16:0/20:2(11Z,14Z)); TG(18:2(9Z,12Z)/16:0/20:5(5Z,8Z,11Z,14Z,17Z)); TG(18:2(9Z,12Z)/16:0/22:6(4Z,7Z,10Z,13Z,16Z,19Z)); TG(18:2(9Z,12Z)/18:0/18:3(9Z,12Z,15Z)); TG(18:2(9Z,12Z)/18:0/22:6(4Z,7Z,10Z,13Z,16Z,19Z)); TG(18:2(9Z,12Z)/18:1(11Z)/18:2(9Z,12Z)); TG(18:2(9Z,12Z)/18:1(11Z)/20:4(5Z,8Z,11Z,14Z)); TG(18:2(9Z,12Z)/18:1(9Z)/18:3(6Z,9Z,12Z)); TG(18:2(9Z,12Z)/18:1(9Z)/18:3(9Z,12Z,15Z)); TG(18:2(9Z,12Z)/18:1(9Z)/20:5(5Z,8Z,11Z,14Z,17Z)); TG(18:2(9Z,12Z)/18:1(9Z)/20:2(11Z,14Z)); TG(18:2(9Z,12Z)/18:1(9Z)/20:3(8Z,11Z,14Z)); TG(18:2(9Z,12Z)/18:1(9Z)/22:4(7Z,10Z,13Z,16Z)); TG(18:2(9Z,12Z)/18:1(9Z)/22:5(7Z,10Z,13Z,16Z,19Z)); TG(18:2(9Z,12Z)/18:1(9Z)/22:6(4Z,7Z,10Z,13Z,16Z,19Z)); TG(18:2(9Z,12Z)/18:2(9Z,12Z)/18:3(6Z,9Z,12Z)); TG(18:2(9Z,12Z)/18:2(9Z,12Z)/18:3(9Z,12Z,15Z)); TG(18:2(9Z,12Z)/18:2(9Z,12Z)/20:2(11Z,14Z)); TG(18:2(9Z,12Z)/18:2(9Z,12Z)/20:3(8Z,11Z,14Z)); TG(18:2(9Z,12Z)/18:2(9Z,12Z)/20:5(5Z,8Z,11Z,14Z,17Z)); TG(18:2(9Z,12Z)/18:2(9Z,12Z)/22:4(7Z,10Z,13Z,16Z)); TG(18:2(9Z,12Z)/18:2(9Z,12Z)/22:5(7Z,10Z,13Z,16Z,19Z)); TG(18:2(9Z,12Z)/18:2(9Z,12Z)/22:6(4Z,7Z,10Z,13Z,16Z,19Z)); TG(18:3(9Z,12Z,15Z)/14:0/18:3(9Z,12Z,15Z)); TG(18:3(9Z,12Z,15Z)/14:0/22:6(4Z,7Z,10Z,13Z,16Z,19Z)); TG(18:3(9Z,12Z,15Z)/16:0/18:3(9Z,12Z,15Z)); TG(18:3(9Z,12Z,15Z)/16:0/22:6(4Z,7Z,10Z,13Z,16Z,19Z)); TG(18:3(9Z,12Z,15Z)/18:0/18:3(9Z,12Z,15Z)); TG(18:3(9Z,12Z,15Z)/18:1(11Z)/18:3(9Z,12Z,15Z)); TG(18:3(9Z,12Z,15Z)/18:1(9Z)/18:3(9Z,12Z,15Z)); TG(18:3(9Z,12Z,15Z)/18:1(9Z)/20:5(5Z,8Z,11Z,14Z,17Z)); TG(18:3(9Z,12Z,15Z)/18:1(9Z)/22:5(7Z,10Z,13Z,16Z,19Z)); TG(18:3(9Z,12Z,15Z)/18:1(9Z)/22:6(4Z,7Z,10Z,13Z,16Z,19Z)); TG(18:3(9Z,12Z,15Z)/18:2(9Z,12Z)/18:3(9Z,12Z,15Z)); TG(18:3(9Z,12Z,15Z)/18:2(9Z,12Z)/20:5(5Z,8Z,11Z,14Z,17Z)); TG(18:3(9Z,12Z,15Z)/18:2(9Z,12Z)/22:5(7Z,10Z,13Z,16Z,19Z)); TG(18:3(9Z,12Z,15Z)/18:2(9Z,12Z)/22:6(4Z,7Z,10Z,13Z,16Z,19Z)); TG(18:3(9Z,12Z,15Z)/18:3(9Z,12Z,15Z)/22:5(7Z,10Z,13Z,16Z,19Z)); TG(18:3(9Z,12Z,15Z)/18:3(9Z,12Z,15Z)/22:6(4Z,7Z,10Z,13Z,16Z,19Z)); TG(18:3(9Z,12Z,15Z)/20:4(5Z,8Z,11Z,14Z)/18:3(9Z,12Z,15Z)); TG(18:3(9Z,12Z,15Z)/20:4(5Z,8Z,11Z,14Z)/20:5(5Z,8Z,11Z,14Z,17Z)); TG(18:3(9Z,12Z,15Z)/20:4(5Z,8Z,11Z,14Z)/22:5(7Z,10Z,13Z,16Z,19Z)); TG(18:3(9Z,12Z,15Z)/20:4(5Z,8Z,11Z,14Z)/22:6(4Z,7Z,10Z,13Z,16Z,19Z)); TG(20:4(5Z,8Z,11Z,14Z)/14:0/18:3(9Z,12Z,15Z)); TG(20:4(5Z,8Z,11Z,14Z)/14:0/20:4(5Z,8Z,11Z,14Z)); TG(20:4(5Z,8Z,11Z,14Z)/16:0/18:3(9Z,12Z,15Z)); TG(20:4(5Z,8Z,11Z,14Z)/16:0/22:6(4Z,7Z,10Z,13Z,16Z,19Z)); TG(20:4(5Z,8Z,11Z,14Z)/18:0/18:3(9Z,12Z,15Z)); TG(20:4(5Z,8Z,11Z,14Z)/18:1(11Z)/20:4(5Z,8Z,11Z,14Z)); TG(20:4(5Z,8Z,11Z,14Z)/18:1(9Z)/18:3(9Z,12Z,15Z)); TG(20:4(5Z,8Z,11Z,14Z)/18:1(9Z)/20:5(5Z,8Z,11Z,14Z,17Z)); TG(20:4(5Z,8Z,11Z,14Z)/18:1(9Z)/22:5(7Z,10Z,13Z,16Z,19Z)); TG(20:4(5Z,8Z,11Z,14Z)/18:1(9Z)/22:6(4Z,7Z,10Z,13Z,16Z,19Z)); TG(20:4(5Z,8Z,11Z,14Z)/18:2(9Z,12Z)/18:3(9Z,12Z,15Z)); TG(20:4(5Z,8Z,11Z,14Z)/18:2(9Z,12Z)/20:5(5Z,8Z,11Z,14Z,17Z)); TG(20:4(5Z,8Z,11Z,14Z)/18:2(9Z,12Z)/22:5(7Z,10Z,13Z,16Z,19Z)); TG(20:4(5Z,8Z,11Z,14Z)/18:2(9Z,12Z)/22:6(4Z,7Z,10Z,13Z,16Z,19Z)); TG(20:4(5Z,8Z,11Z,14Z)/20:4(5Z,8Z,11Z,14Z)/18:3(9Z,12Z,15Z)); TG(20:4(5Z,8Z,11Z,14Z)/20:4(5Z,8Z,11Z,14Z)/22:6(4Z,7Z,10Z,13Z,16Z,19Z)); TG(20:5(5Z,8Z,11Z,14Z,17Z)/18:1(9Z)/20:5(5Z,8Z,11Z,14Z,17Z)); TG(20:5(5Z,8Z,11Z,14Z,17Z)/18:1(9Z)/22:5(7Z,10Z,13Z,16Z,19Z)); TG(20:5(5Z,8Z,11Z,14Z,17Z)/18:1(9Z)/22:6(4Z,7Z,10Z,13Z,16Z,19Z)); TG(20:5(5Z,8Z,11Z,14Z,17Z)/18:2(9Z,12Z)/20:5(5Z,8Z,11Z,14Z,17Z)); TG(20:5(5Z,8Z,11Z,14Z,17Z)/18:2(9Z,12Z)/22:5(7Z,10Z,13Z,16Z,19Z)); TG(20:5(5Z,8Z,11Z,14Z,17Z)/18:2(9Z,12Z)/22:6(4Z,7Z,10Z,13Z,16Z,19Z)); TG(20:5(5Z,8Z,11Z,14Z,17Z)/18:3(9Z,12Z,15Z)/20:5(5Z,8Z,11Z,14Z,17Z)); TG(20:5(5Z,8Z,11Z,14Z,17Z)/18:3(9Z,12Z,15Z)/22:5(7Z,10Z,13Z,16Z,19Z)); TG(20:5(5Z,8Z,11Z,14Z,17Z)/18:3(9Z,12Z,15Z)/22:6(4Z,7Z,10Z,13Z,16Z,19Z)); TG(22:5(7Z,10Z,13Z,16Z,19Z)/16:0/22:5(7Z,10Z,13Z,16Z,19Z)); TG(22:5(7Z,10Z,13Z,16Z,19Z)/16:0/22:6(4Z,7Z,10Z,13Z,16Z,19Z)); TG(22:5(7Z,10Z,13Z,16Z,19Z)/18:1(9Z)/22:5(7Z,10Z,13Z,16Z,19Z)); TG(22:5(7Z,10Z,13Z,16Z,19Z)/18:1(9Z)/22:6(4Z,7Z,10Z,13Z,16Z,19Z)); TG(22:5(7Z,10Z,13Z,16Z,19Z)/18:2(9Z,12Z)/22:5(7Z,10Z,13Z,16Z,19Z)); TG(22:5(7Z,10Z,13Z,16Z,19Z)/18:2(9Z,12Z)/22:6(4Z,7Z,10Z,13Z,16Z,19Z)); TG(22:5(7Z,10Z,13Z,16Z,19Z)/18:3(9Z,12Z,15Z)/22:5(7Z,10Z,13Z,16Z,19Z)); TG(22:5(7Z,10Z,13Z,16Z,19Z)/18:3(9Z,12Z,15Z)/22:6(4Z,7Z,10Z,13Z,16Z,19Z)); TG(22:5(7Z,10Z,13Z,16Z,19Z)/20:4(5Z,8Z,11Z,14Z)/22:5(7Z,10Z,13Z,16Z,19Z)); TG(22:5(7Z,10Z,13Z,16Z,19Z)/20:4(5Z,8Z,11Z,14Z)/22:6(4Z,7Z,10Z,13Z,16Z,19Z)); TG(22:5(7Z,10Z,13Z,16Z,19Z)/20:5(5Z,8Z,11Z,14Z,17Z)/22:5(7Z,10Z,13Z,16Z,19Z)); TG(22:5(7Z,10Z,13Z,16Z,19Z)/20:5(5Z,8Z,11Z,14Z,17Z)/22:6(4Z,7Z,10Z,13Z,16Z,19Z)); TG(22:5(7Z,10Z,13Z,16Z,19Z)/22:5(7Z,10Z,13Z,16Z,19Z)/22:6(4Z,7Z,10Z,13Z,16Z,19Z)); TG(22:6(4Z,7Z,10Z,13Z,16Z,19Z)/16:1(9Z)/22:6(4Z,7Z,10Z,13Z,16Z,19Z)); TG(22:6(4Z,7Z,10Z,13Z,16Z,19Z)/18:0/22:6(4Z,7Z,10Z,13Z,16Z,19Z)); TG(22:6(4Z,7Z,10Z,13Z,16Z,19Z)/18:2(9Z,12Z)/22:6(4Z,7Z,10Z,13Z,16Z,19Z)); TG(22:6(4Z,7Z,10Z,13Z,16Z,19Z)/18:3(9Z,12Z,15Z)/22:6(4Z,7Z,10Z,13Z,16Z,19Z)); TG(22:6(4Z,7Z,10Z,13Z,16Z,19Z)/20:4(5Z,8Z,11Z,14Z)/22:6(4Z,7Z,10Z,13Z,16Z,19Z)); TG(22:6(4Z,7Z,10Z,13Z,16Z,19Z)/20:5(5Z,8Z,11Z,14Z,17Z)/22:6(4Z,7Z,10Z,13Z,16Z,19Z)); TG(22:6(4Z,7Z,10Z,13Z,16Z,19Z)/22:5(7Z,10Z,13Z,16Z,19Z)/22:6(4Z,7Z,10Z,13Z,16Z,19Z)); TG(22:6(4Z,7Z,10Z,13Z,16Z,19Z)/22:6(4Z,7Z,10Z,13Z,16Z,19Z)/22:6(4Z,7Z,10Z,13Z,16Z,19Z)); TG(8:0/8:0/8:0); TG(12:0/12:0/12:0); TG(15:0/16:0/20:2(11Z,14Z)); TG(15:0/16:0/20:3(8Z,11Z,14Z)); TG(15:0/16:0/20:4(5Z,8Z,11Z,14Z)); TG(15:0/18:0/18:2(9Z,12Z)); TG(15:0/18:0/18:3(9Z,12Z,15Z)); TG(15:0/18:1(9Z)/16:0); TG(15:0/18:1(9Z)/16:1(9Z)); TG(15:0/18:1(9Z)/18:1(9Z)); TG(15:0/18:1(9Z)/18:2(9Z,12Z)); TG(15:0/18:1(9Z)/18:3(9Z,12Z,15Z)); TG(15:0/18:2(9Z,12Z)/16:0); TG(15:0/18:2(9Z,12Z)/18:2(9Z,12Z)); TG(15:0/20:0/14:1(9Z)); TG(15:0/20:1(11Z)/14:0); DG(O-18:0/2:0/0:0); Tridecanoic acid; Myristic acid; Palmitic acid; Heptadecanoyl CoA; Stearic acid; Arachidonic acid; Arachidic acid; Heptadecanoic acid; Pentadecanoic acid; Cholesterol; Aminoacetone; Pyruvaldehyde; Water; Taurocholic acid (PMID 17139284, 17016423, 10592235); TG(14:0/14:0/14:0); TG(14:0/14:0/15:0); TG(14:0/14:0/16:0); TG(14:0/14:0/18:0); TG(14:0/14:0/20:0); TG(14:0/14:0/22:0); TG(14:0/14:0/24:0); TG(14:0/14:0/14:1(9Z)); TG(14:0/14:0/16:1(9Z)); TG(14:0/14:0/18:1(11Z)); TG(14:0/14:0/18:1(9Z)); TG(14:0/14:0/20:1(11Z)); TG(14:0/14:0/20:3(5Z,8Z,11Z)); TG(14:0/14:0/22:1(13Z)); TG(14:0/14:0/24:1(15Z)); TG(14:0/14:0/18:2(9Z,12Z)); TG(14:0/14:0/18:3(6Z,9Z,12Z)); TG(14:0/14:0/20:2n6); TG(14:0/14:0/20:3n6); TG(14:0/14:0/20:4(5Z,8Z,11Z,14Z)); TG(14:0/14:0/22:2(13Z,16Z)); TG(14:0/14:0/22:4(7Z,10Z,13Z,16Z)); TG(14:0/14:0/22:5(4Z,7Z,10Z,13Z,16Z)); TG(14:0/14:0/18:3(9Z,12Z,15Z)); TG(14:0/14:0/18:4(6Z,9Z,12Z,15Z)); TG(14:0/14:0/20:4(8Z,11Z,14Z,17Z)); TG(14:0/14:0/20:5(5Z,8Z,11Z,14Z,17Z)); TG(14:0/14:0/22:5(7Z,10Z,13Z,16Z,19Z)); TG(14:0/14:0/22:6(4Z,7Z,10Z,13Z,16Z,19Z)); TG(14:0/14:0/O-18:0); TG(14:0/15:0/14:0); TG(14:0/15:0/15:0); TG(14:0/15:0/16:0); TG(14:0/15:0/18:0); TG(14:0/15:0/20:0); TG(14:0/15:0/22:0); TG(14:0/15:0/24:0); TG(14:0/15:0/14:1(9Z)); TG(14:0/15:0/16:1(9Z)); TG(14:0/15:0/18:1(11Z)); TG(14:0/15:0/18:1(9Z)); TG(14:0/15:0/20:1(11Z)); TG(14:0/15:0/20:3(5Z,8Z,11Z)); TG(14:0/15:0/22:1(13Z)); TG(14:0/15:0/24:1(15Z)); TG(14:0/15:0/18:2(9Z,12Z)); TG(14:0/15:0/18:3(6Z,9Z,12Z)); TG(14:0/15:0/20:2n6); TG(14:0/15:0/20:3n6); TG(14:0/15:0/20:4(5Z,8Z,11Z,14Z)); TG(14:0/15:0/22:2(13Z,16Z)); TG(14:0/15:0/22:4(7Z,10Z,13Z,16Z)); TG(14:0/15:0/22:5(4Z,7Z,10Z,13Z,16Z)); TG(14:0/15:0/18:3(9Z,12Z,15Z)); TG(14:0/15:0/18:4(6Z,9Z,12Z,15Z)); TG(14:0/15:0/20:4(8Z,11Z,14Z,17Z)); TG(14:0/15:0/20:5(5Z,8Z,11Z,14Z,17Z)); TG(14:0/15:0/22:5(7Z,10Z,13Z,16Z,19Z)); TG(14:0/15:0/22:6(4Z,7Z,10Z,13Z,16Z,19Z)); TG(14:0/15:0/O-18:0); TG(14:0/16:0/14:0); TG(14:0/16:0/15:0); TG(14:0/16:0/16:0); TG(14:0/16:0/18:0); TG(14:0/16:0/20:0); TG(14:0/16:0/22:0); TG(14:0/16:0/24:0); TG(14:0/16:0/14:1(9Z)); TG(14:0/16:0/16:1(9Z)); TG(14:0/16:0/18:1(11Z)); TG(14:0/16:0/18:1(9Z)); TG(14:0/16:0/20:1(11Z)); TG(14:0/16:0/20:3(5Z,8Z,11Z)); TG(14:0/16:0/22:1(13Z)); TG(14:0/16:0/24:1(15Z)); TG(14:0/16:0/18:2(9Z,12Z)); TG(14:0/16:0/18:3(6Z,9Z,12Z)); TG(14:0/16:0/20:2n6); TG(14:0/16:0/20:3n6); TG(14:0/16:0/20:4(5Z,8Z,11Z,14Z)); TG(14:0/16:0/22:2(13Z,16Z)); TG(14:0/16:0/22:4(7Z,10Z,13Z,16Z)); TG(14:0/16:0/22:5(4Z,7Z,10Z,13Z,16Z)); TG(14:0/16:0/18:3(9Z,12Z,15Z)); TG(14:0/16:0/18:4(6Z,9Z,12Z,15Z)); TG(14:0/16:0/20:4(8Z,11Z,14Z,17Z)); TG(14:0/16:0/20:5(5Z,8Z,11Z,14Z,17Z)); TG(14:0/16:0/22:5(7Z,10Z,13Z,16Z,19Z)); TG(14:0/16:0/22:6(4Z,7Z,10Z,13Z,16Z,19Z)); TG(14:0/16:0/O-18:0); TG(14:0/18:0/14:0); TG(14:0/18:0/15:0); TG(14:0/18:0/16:0); TG(14:0/18:0/18:0); TG(14:0/18:0/20:0); TG(14:0/18:0/22:0); TG(14:0/18:0/24:0); TG(14:0/18:0/14:1(9Z)); TG(14:0/18:0/16:1(9Z)); TG(14:0/18:0/18:1(11Z)); TG(14:0/18:0/18:1(9Z)); TG(14:0/18:0/20:1(11Z)); TG(14:0/18:0/20:3(5Z,8Z,11Z)); TG(14:0/18:0/22:1(13Z)); TG(14:0/18:0/24:1(15Z)); TG(14:0/18:0/18:2(9Z,12Z)); TG(14:0/18:0/18:3(6Z,9Z,12Z)); TG(14:0/18:0/20:2n6); TG(14:0/18:0/20:3n6); TG(14:0/18:0/20:4(5Z,8Z,11Z,14Z)); TG(14:0/18:0/22:2(13Z,16Z)); TG(14:0/18:0/22:4(7Z,10Z,13Z,16Z)); TG(14:0/18:0/22:5(4Z,7Z,10Z,13Z,16Z)); TG(14:0/18:0/18:3(9Z,12Z,15Z)); TG(14:0/18:0/18:4(6Z,9Z,12Z,15Z)); TG(14:0/18:0/20:4(8Z,11Z,14Z,17Z)); TG(14:0/18:0/20:5(5Z,8Z,11Z,14Z,17Z)); TG(14:0/18:0/22:5(7Z,10Z,13Z,16Z,19Z)); TG(14:0/18:0/22:6(4Z,7Z,10Z,13Z,16Z,19Z)); TG(14:0/18:0/O-18:0); TG(14:0/20:0/14:0); TG(14:0/20:0/15:0); TG(14:0/20:0/16:0); TG(14:0/20:0/18:0); TG(14:0/20:0/20:0); TG(14:0/20:0/22:0); TG(14:0/20:0/24:0); TG(14:0/20:0/14:1(9Z)); TG(14:0/20:0/16:1(9Z)); TG(14:0/20:0/18:1(11Z)); TG(14:0/20:0/18:1(9Z)); TG(14:0/20:0/20:1(11Z)); TG(14:0/20:0/20:3(5Z,8Z,11Z)); TG(14:0/20:0/22:1(13Z)); TG(14:0/20:0/24:1(15Z)); TG(14:0/20:0/18:2(9Z,12Z)); TG(14:0/20:0/18:3(6Z,9Z,12Z)); TG(14:0/20:0/20:2n6); TG(14:0/20:0/20:3n6); TG(14:0/20:0/20:4(5Z,8Z,11Z,14Z)); TG(14:0/20:0/22:2(13Z,16Z))

Protein: Bile salt-activated lipase (gene CEL, UniProt P19835, HMDBP00241, locus 9q34.3); also called BAL, BSSL, Bile salt-stimulated lipase, Bucelipase, Carboxyl ester lipase, Cholesterol esterase, Pancreatic lysophospholipase, Sterol esterase (part 2 of 28)